iAN840m (opencobra/m_model_collection): genome-scale metabolic model of an organism or community that the file does not name
File iAN840m.xml in the GitHub repository opencobra/m_model_collection.

The model has 1129 reactions, 924 metabolites and 840 genes. Metabolites by compartment: cytosol 810, extra_organism 114.
The model file names no subsystems; reactions are grouped by the subsystem or pathway that their identifiers have in BiGG, VMH, KEGG or MetaCyc, so a group may be only a fragment of its pathway.

Subsystems (reactions, genes):
- Reactions with no subsystem: 315, 232
- Exchange and demand reactions: 114, 0
- Cofactor and Prosthetic Group Biosynthesis: 99, 93
- Transport: 78, 156
- Nucleotide Salvage Pathway: 78, 36
- Alternate Carbon Metabolism: 74, 70
- Transport, extracellular: 55, 49
- Arginine and proline metabolism: 32, 29
- Cell Envelope Biosynthesis: 31, 25
- Oxidative Phosphorylation: 25, 51
- Purine and Pyrimidine Biosynthesis: 23, 21
- Lipopolysaccharide Biosynthesis / Recycling: 19, 16
- Tyrosine, Tryptophan, and Phenylalanine Metabolism: 18, 22
- Glycolysis / Gluconeogenesis: 14, 21
- Valine, leucine, and isoleucine metabolism: 13, 15
- Membrane Lipid Metabolism: 12, 9
- Threonine and Lysine Metabolism: 12, 14
- Citric Acid Cycle: 10, 18
- Pentose phosphate pathway: 10, 13
- Histidine metabolism: 9, 8
- Pyruvate metabolism: 7, 6
- Alanine and Aspartate Metabolism: 7, 8
- Anaplerotic Reactions: 7, 7
- Methionine Metabolism: 6, 7
- Folate Metabolism: 6, 6
- Cysteine Metabolism: 5, 9
- Glutamate metabolism: 5, 7
- Glycerophospholipid metabolism: 5, 2
- Glycine and Serine Metabolism: 5, 8
- ATP-driven transport: 3, 19
- Fatty Acid Metabolism: 3, 7
- Methylglyoxal Metabolism: 3, 3
- ROS Detoxification: 2, 5
- Glycine, serine, alanine, and threonine metabolism: 2, 2
- Alternate Carbon: 1, 1
- ARG transport: 1, 1
- Biomass and maintenance functions: 1, 1
- Glycine, serine and threonine metabolism: 1, 1
- Alternate Carbon and Nitrogen source, Amines and Polyamines Metabolism: 1, 1
- Vitamin B12 metabolism: 1, 1
- Sulfite metabolism: 1, 1
- Heme synthesis: 1, 1
- Galactose metabolism: 1, 2
- Glyoxylate Metabolism: 1, 1
- Butanoate metabolism: 1, 2
- Ubiquinone and other terpenoid-quinone biosynthesis: 1, 1
- Polyprenyl Metabolism: 1, 1
- Oxidoreduction of electron transfer metabolites: 1, 14
- Vitamin B6 metabolism: 1, 1
- Purine synthesis: 1, 1
- Fructose and mannose metabolism: 1, 1
- Selenoamino acid metabolism: 1, 1
- SUCC transport: 1, 3
- FUM transport: 1, 1
- Amino acids and related molecules: 1, 2
- Glyoxylate and dicarboxylate metabolism: 1, 1

Biomass reaction Biomass composition of organism: 0.5 L Valine + 0.12 L Histidine + 0.003 UDPglucose_C15H22N2O17P2 + 3e-06 Succinyl CoA + 0.073 L Cysteine + 1e-05 Flavin adenine dinucleotide oxidized + 0.00243 lipopolysaccharide Yersinia pestis mammal + 0.136 UTP_C9H11N2O15P3 + 0.0254 dCTP_C9H12N3O13P3 + 0.13 L Tyrosine + 45.732 ATP_C10H12N5O13P3 + 6e-06 Coenzyme A + 0.31 L Glutamate + 0.154 glycogen_C6H10O5 + 0.0247 dTTP_C10H13N2O14P3 + 0.19 L Phenylalanine + 0.0617 Phosphatidylethanolamine_C37H72NO8P + 0.203 GTP_C10H12N5O14P3 + 0.32 L Proline + 0.38 L Threonine + 0.007 Spermidine_C7H22N3 + 0.0254 dGTP_C10H12N5O13P3 + 0.39 L Isoleucine + 0.52 L Serine + 0.14 L Methionine + 0.00013 Nicotinamide adenine dinucleotide phosphate + 0.26 L Asparagine + 0.05 5 Methyltetrahydrofolate + 0.0016 lipopolysaccharide Yersinia pestis flea d + 0.035 Putrescine_C4H14N2 + 5e-05 Acetyl CoA + 45.561 H2O_H2O + 0.0004 Nicotinamide adenine dinucleotide phosphate reduced + 0.27 L Glutamine + 0.32 L Aspartate + 0.69 L Leucine + 0.00215 Nicotinamide adenine dinucleotide + 0.126 CTP_C9H12N3O14P3 + 0.001 AMP_C10H12N5O7P + 0.00026 lipopolysaccharide Yersinia pestis flea b + 0.25 L Arginine + 5e-05 Nicotinamide adenine dinucleotide reduced + 0.0028 Cardiolipin_C73H136O17P2 + 0.25 L Lysine + 0.00311 Phosphatidylglycerol_C38H72O10P + 0.053 L Tryptophan + 0.91 Glycine_C2H5NO2 + 0.0021 lipopolysaccharide Yersinia pestis flea c + 0.931 L Alanine + 0.0247 dATP_C10H12N5O12P3 => 0.7302 Diphosphate_HO7P2 + 45.563 Phosphate_HO4P + 45.56 H_H + 45.561 ADP_C10H12N5O10P2